Pathway: Biosynthesis of secondary metabolites - Microbacterium sp. BH-3-3-3 (part 2 of 2)
KEGG pathway mih01110
Organism: Microbacterium sp. BH-3-3-3 (Prokaryotes > Bacteria > Actinomycetota > Microbacterium)
Projected from a reference pathway through KEGG orthologs, so not all of it need apply to this organism.

Further reactions
  Phosphoenolpyruvate + Glycerone <=> Pyruvate + Glycerone phosphate (R01012, EC 2.7.1.121). Catalysed by phosphoenolpyruvate---glycerone phosphotransferase subunit DhaK: BJP65_03895.
  Pyruvate <=> Phosphoenolpyruvate. ATP + Pyruvate <=> ADP + Phosphoenolpyruvate (R00200, EC 2.7.1.40). Catalysed by pyruvate kinase: BJP65_01655.
  Pyruvate <=> Acetyl-CoA. Pyruvate + CoA + NAD+ <=> Acetyl-CoA + CO2 + NADH + H+ (R00209, EC 1.2.1.104). Catalysed by pyruvate dehydrogenase E1 component: BJP65_01025; dihydrolipoyl dehydrogenase: BJP65_01130, BJP65_02840; pyruvate dehydrogenase E2 component (dihydrolipoyllysine-residue acetyltransferase): BJP65_01125.
  Oxaloacetate <=> Phosphoenolpyruvate. GTP + Oxaloacetate <=> GDP + Phosphoenolpyruvate + CO2 (R00431, EC 4.1.1.32). Catalysed by phosphoenolpyruvate carboxykinase (GTP): BJP65_05015.
  Oxaloacetate <=> Phosphoenolpyruvate. ITP + Oxaloacetate <=> IDP + Phosphoenolpyruvate + CO2 (R00726, EC 4.1.1.32). Catalysed by phosphoenolpyruvate carboxykinase (GTP): BJP65_05015.
  Sinapyl alcohol <=> Syringyl lignin (R03919, EC 1.11.1.21). Catalysed by catalase-peroxidase: BJP65_04555.
  Dopamine <=> 3,4-Dihydroxyphenylacetaldehyde. Dopamine + H2O + Oxygen <=> 3,4-Dihydroxyphenylacetaldehyde + Ammonia + Hydrogen peroxide (R04300, EC 1.4.3.21). Catalysed by primary-amine oxidase: BJP65_05075.
  L-Tyrosine <=> 3-(4-Hydroxyphenyl)pyruvate. L-Tyrosine + 2-Oxoglutarate <=> 3-(4-Hydroxyphenyl)pyruvate + L-Glutamate (R00734, EC 2.6.1.1, 2.6.1.9). Catalysed by aspartate aminotransferase: BJP65_12790; histidinol-phosphate aminotransferase: BJP65_03410, BJP65_09425.
  Coniferyl alcohol <=> Guaiacyl lignin (R02596, EC 1.11.1.21). Catalysed by catalase-peroxidase: BJP65_04555.
  4-Coumaryl alcohol <=> p-Hydroxyphenyl lignin (R04007, EC 1.11.1.21). Catalysed by catalase-peroxidase: BJP65_04555.
  Isopentenyl diphosphate + Geranyl diphosphate <=> 2-cis,6-trans-Farnesyl diphosphate. Geranyl diphosphate + Isopentenyl diphosphate <=> 2-cis,6-trans-Farnesyl diphosphate + Diphosphate (R08528, EC 2.5.1.68). Catalysed by short-chain Z-isoprenyl diphosphate synthase: BJP65_15150.
  Dimethylallyl diphosphate <=> tRNA containing 6-isopentenyladenosine. Dimethylallyl diphosphate + tRNA adenine <=> Diphosphate + tRNA containing 6-isopentenyladenosine (R01122, EC 2.5.1.75). Catalysed by tRNA dimethylallyltransferase: BJP65_03460.
  Dimethylallyl diphosphate <=> 1-Hydroxy-2-methyl-2-butenyl 4-diphosphate. Dimethylallyl diphosphate + 2 Oxidized ferredoxin + H2O <=> 1-Hydroxy-2-methyl-2-butenyl 4-diphosphate + 2 Reduced ferredoxin + 2 H+ (R08210, EC 1.17.7.4). Catalysed by 4-hydroxy-3-methylbut-2-en-1-yl diphosphate reductase: BJP65_15195.
  Menaquinone <=> Menaquinol. Menaquinone + H+ + NADH <=> Menaquinol + NAD+ (R02964, EC 1.6.5.2). Catalysed by NAD(P)H dehydrogenase (quinone): BJP65_03825; NAD(P)H dehydrogenase (quinone): BJP65_02520, BJP65_12750.
  6-Amino-6-deoxyfutalosine <=> Futalosine. 6-Amino-6-deoxyfutalosine + H2O <=> Futalosine + Ammonia (R10695, EC 3.5.4.40). Catalysed by aminodeoxyfutalosine deaminase: BJP65_09165.
  Phylloquinol <=> Phylloquinone. Phylloquinone + NADH + H+ <=> Phylloquinol + NAD+ (R03816, EC 1.6.5.2). Catalysed by NAD(P)H dehydrogenase (quinone): BJP65_03825; NAD(P)H dehydrogenase (quinone): BJP65_02520, BJP65_12750.
  (S)-2-Acetolactate <=> (R)-Acetoin. (S)-2-Acetolactate <=> (R)-Acetoin + CO2 (R02948, EC 4.1.1.5). Catalysed by acetolactate decarboxylase: BJP65_14455.
  L-Valine <=> 3-Methyl-2-oxobutanoic acid. L-Valine + Pyruvate <=> 3-Methyl-2-oxobutanoic acid + L-Alanine (R01215, EC 2.6.1.66). Catalysed by alanine-synthesizing transaminase: BJP65_04470.
  L-Valine <=> 3-Methyl-2-oxobutanoic acid. L-Valine + H2O + NAD+ <=> 3-Methyl-2-oxobutanoic acid + Ammonia + NADH + H+ (R01434, EC 1.4.1.9). Catalysed by leucine dehydrogenase: BJP65_14465.
  L-Isoleucine <=> (S)-3-Methyl-2-oxopentanoic acid. L-Isoleucine + NAD+ + H2O <=> (S)-3-Methyl-2-oxopentanoic acid + Ammonia + NADH + H+ (R02196, EC 1.4.1.9). Catalysed by leucine dehydrogenase: BJP65_14465.
  2-Oxoglutarate <=> Succinyl-CoA. 2-Oxoglutarate + CoA + NAD+ <=> Succinyl-CoA + CO2 + NADH + H+ (R08549, EC 1.2.1.105). Catalysed by dihydrolipoyl dehydrogenase: BJP65_01130, BJP65_02840; multifunctional 2-oxoglutarate metabolism enzyme: kgd (BJP65_04395).
  L-Glutamate <=> 2-Oxoglutarate. 2 L-Glutamate + NADP+ <=> L-Glutamine + 2-Oxoglutarate + NADPH + H+ (R00114, EC 1.4.1.13). Catalysed by glutamate synthase (NADPH) large chain: BJP65_01645; glutamate synthase (NADPH) small chain: gltD (BJP65_01650).
  L-Glutamate <=> L-Glutamyl 5-phosphate. ATP + L-Glutamate <=> ADP + L-Glutamyl 5-phosphate (R00239, EC 2.7.2.11). Catalysed by glutamate 5-kinase: BJP65_00660.
  L-Glutamate <=> N-Acetyl-L-glutamate. Acetyl-CoA + L-Glutamate <=> CoA + N-Acetyl-L-glutamate (R00259, EC 2.3.1.1). Catalysed by amino-acid N-acetyltransferase: BJP65_07010; glutamate N-acetyltransferase / amino-acid N-acetyltransferase: BJP65_03325.
  N-Acetyl-L-glutamate <=> N-Acetyl-L-glutamate 5-phosphate. ATP + N-Acetyl-L-glutamate <=> ADP + N-Acetyl-L-glutamate 5-phosphate (R02649, EC 2.7.2.8). Catalysed by acetylglutamate kinase: BJP65_03320.
  Uroporphyrinogen I <=> Coproporphyrinogen I. Uroporphyrinogen I <=> Coproporphyrinogen I + 4 CO2 (R04972, EC 4.1.1.37). Catalysed by uroporphyrinogen decarboxylase: BJP65_10270.
  Coproporphyrinogen III <=> Coproporphyrin III. Coproporphyrinogen III + 3 Oxygen <=> Coproporphyrin III + 3 Hydrogen peroxide (R04178, EC 1.3.3.15). Catalysed by protoporphyrinogen/coproporphyrinogen III oxidase: BJP65_10275.
  Heme <=> Heme O. Heme + H2O + trans,trans-Farnesyl diphosphate <=> Heme O + Diphosphate (R07411, EC 2.5.1.141). Catalysed by heme o synthase: BJP65_02110.
  Heme O <=> Heme A. Heme O + H2O + 2 Acceptor <=> Heme A + 2 Reduced acceptor (R07412, EC 1.17.99.9). Catalysed by heme a synthase: BJP65_02100.
  Heme <=> Biliverdin. Heme + 6 Reduced ferredoxin + 3 Oxygen + 6 H+ <=> Biliverdin + Fe2+ + CO + 6 Oxidized ferredoxin + 3 H2O (R11579, EC 1.14.15.20). Catalysed by heme oxygenase (biliverdin-producing, ferredoxin): BJP65_09580, BJP65_11040.
  3-Phospho-D-glycerate <=> 3-Phospho-D-glyceroyl phosphate. ATP + 3-Phospho-D-glycerate <=> ADP + 3-Phospho-D-glyceroyl phosphate (R01512, EC 2.7.2.3). Catalysed by phosphoglycerate kinase: BJP65_02195.
  3-Phospho-D-glycerate <=> 3-Phosphonooxypyruvate. 3-Phospho-D-glycerate + NAD+ <=> 3-Phosphonooxypyruvate + NADH + H+ (R01513, EC 1.1.1.95). Catalysed by D-3-phosphoglycerate dehydrogenase / 2-oxoglutarate reductase: BJP65_10710, BJP65_15920.
  L-Serine <=> Pyruvate. L-Serine <=> Pyruvate + Ammonia (R00220, EC 4.3.1.17, 4.3.1.19). Catalysed by L-serine dehydratase: BJP65_12080; threonine dehydratase: BJP65_15125.
  L-Serine <=> O-Phospho-L-serine. O-Phospho-L-serine + H2O <=> L-Serine + Orthophosphate (R00582, EC 3.1.3.3). Catalysed by phosphoserine phosphatase: BJP65_02005.
  O-Phospho-L-serine <=> 3-Phosphonooxypyruvate. O-Phospho-L-serine + 2-Oxoglutarate <=> 3-Phosphonooxypyruvate + L-Glutamate (R04173, EC 2.6.1.52). Catalysed by phosphoserine aminotransferase: BJP65_14150.
  L-Serine <=> L-Cysteine. L-Serine + Hydrogen sulfide <=> L-Cysteine + H2O (R00891, EC 4.2.1.22). Catalysed by cystathionine beta-synthase: BJP65_12755.
  L-Serine <=> L-Cystathionine. L-Serine + L-Homocysteine <=> L-Cystathionine + H2O (R01290, EC 4.2.1.22). Catalysed by cystathionine beta-synthase: BJP65_12755.
  L-Cystathionine <=> L-Homocysteine. L-Cystathionine + H2O <=> L-Homocysteine + Ammonia + Pyruvate (R01286, EC 4.4.1.13). Catalysed by cysteine-S-conjugate beta-lyase: BJP65_02070.
  2-(2'-Methylthio)ethylmalic acid <=> 3-(2'-Methylthio)ethylmalic acid (R08620, EC 4.2.1.170). Catalysed by 3-isopropylmalate/(R)-2-methylmalate dehydratase large subunit: BJP65_16055.
  2-Oxo-5-methylthiopentanoic acid <=> Homomethionine. 2-Oxo-5-methylthiopentanoic acid + L-Amino acid <=> Homomethionine + 2-Oxo acid (R08622, EC 2.6.1.-). Catalysed by branched-chain amino acid aminotransferase: BJP65_15940.
  L-Homocysteine <=> L-Methionine. 5-Methyltetrahydropteroyltri-L-glutamate + L-Homocysteine <=> Tetrahydropteroyltri-L-glutamate + L-Methionine (R04405, EC 2.1.1.14). Catalysed by 5-methyltetrahydropteroyltriglutamate--homocysteine methyltransferase: BJP65_13790.
  L-Homocysteine <=> L-Methionine. S-Methyl-L-methionine + L-Homocysteine <=> 2 L-Methionine (R11063, EC 2.1.1.10). Catalysed by homocysteine S-methyltransferase: BJP65_11995.
  D-Glycerate <=> 2-Phospho-D-glycerate. D-Glycerate + ATP <=> 2-Phospho-D-glycerate + ADP (R08572, EC 2.7.1.165). Catalysed by glycerate 2-kinase: BJP65_08375.
  2-Phospho-D-glycerate <=> Phosphoenolpyruvate. 2-Phospho-D-glycerate <=> Phosphoenolpyruvate + H2O (R00658, EC 4.2.1.11). Catalysed by enolase 1/2/3: BJP65_15080.
  2-Phospho-D-glycerate <=> 3-Phospho-D-glycerate (R01518, EC 5.4.2.11). Catalysed by 2,3-bisphosphoglycerate-dependent phosphoglycerate mutase: BJP65_13970.
  Ammonia <=> L-Glutamine. L-Glutamine + H2O <=> L-Glutamate + Ammonia (R00256, EC 3.5.1.2, 6.3.5.5). Catalysed by glutaminase: BJP65_00915; carbamoyl-phosphate synthase large subunit: BJP65_01550; carbamoyl-phosphate synthase small subunit: BJP65_01545; phosphoribosylformylglycinamidine synthase subunit PurQ / glutaminase: BJP65_07590.
  L-Proline <=> (S)-1-Pyrroline-5-carboxylate. L-Proline + NAD+ <=> (S)-1-Pyrroline-5-carboxylate + NADH + H+ (R01248, EC 1.5.1.2). Catalysed by pyrroline-5-carboxylate reductase: BJP65_12330.
  L-Proline <=> (S)-1-Pyrroline-5-carboxylate. L-Proline + NADP+ <=> (S)-1-Pyrroline-5-carboxylate + NADPH + H+ (R01251, EC 1.5.1.2). Catalysed by pyrroline-5-carboxylate reductase: BJP65_12330.
  L-Proline <=> (S)-1-Pyrroline-5-carboxylate. L-Proline + Quinone <=> (S)-1-Pyrroline-5-carboxylate + Hydroquinone (R01253, EC 1.5.5.2). Catalysed by RHH-type transcriptional regulator, proline utilization regulon repressor / proline dehydrogenase / delta 1-pyrroline-5-carboxylate dehydrogenase: BJP65_10685, BJP65_12600.
  ATP + Glycerol <=> ADP + sn-Glycerol 3-phosphate (R00847, EC 2.7.1.30). Catalysed by glycerol kinase: BJP65_03925.
  Links sn-Glycerol 3-phosphate and Glycerol. sn-Glycerol 3-phosphate + H2O <=> Glycerol + Orthophosphate (R00841, EC 3.1.3.21). Catalysed by glycerol-1-phosphatase: BJP65_11640.
  Links Triacylglycerol and 1,2-Diacyl-sn-glycerol. Triacylglycerol + H2O <=> 1,2-Diacyl-sn-glycerol + Fatty acid (R02250, EC 3.1.1.3). Catalysed by triacylglycerol lipase: BJP65_06050.
  Phosphatidate <=> CDP-diacylglycerol. CTP + Phosphatidate <=> Diphosphate + CDP-diacylglycerol (R01799, EC 2.7.7.41). Catalysed by phosphatidate cytidylyltransferase: BJP65_00235.
  Phosphatidate <=> 1-Acyl-sn-glycerol 3-phosphate. Phosphatidate + CoA <=> 1-Acyl-sn-glycerol 3-phosphate + Acyl-CoA (R02241, EC 2.3.1.51). Catalysed by 1-acyl-sn-glycerol-3-phosphate acyltransferase: BJP65_02785, BJP65_03890.
  1,2-Diacyl-sn-glycerol <=> Phosphatidate. ATP + 1,2-Diacyl-sn-glycerol <=> ADP + Phosphatidate (R02240, EC 2.7.1.107). Catalysed by diacylglycerol kinase (ATP): BJP65_11300.
  ADP <=> ATP. ATP + NDP <=> ADP + Nucleoside triphosphate (R00331, EC 2.7.4.6). Catalysed by nucleoside-diphosphate kinase: BJP65_00620.
  L-Ornithine <=> L-Glutamate 5-semialdehyde. L-Ornithine + 2-Oxoglutarate <=> L-Glutamate 5-semialdehyde + L-Glutamate (R00667, EC 2.6.1.13). Catalysed by ornithine--oxo-acid transaminase: BJP65_10750.
  L-Glutamate 5-semialdehyde <=> L-Glutamyl 5-phosphate. L-Glutamate 5-semialdehyde + Orthophosphate + NADP+ <=> L-Glutamyl 5-phosphate + NADPH + H+ (R03313, EC 1.2.1.41). Catalysed by glutamate-5-semialdehyde dehydrogenase: BJP65_00665.
  N-Acetyl-L-glutamate 5-semialdehyde <=> N-Acetyl-L-glutamate 5-phosphate. N-Acetyl-L-glutamate 5-semialdehyde + Orthophosphate + NADP+ <=> N-Acetyl-L-glutamate 5-phosphate + NADPH + H+ (R03443, EC 1.2.1.38). Catalysed by N-acetyl-gamma-glutamyl-phosphate reductase: BJP65_03330.
  N-Methylputrescine <=> 1-Methylpyrrolinium. N-Methylputrescine + Oxygen + H+ <=> 1-Methylpyrrolinium + Hydrogen peroxide + Ammonia (R04027, EC 1.4.3.21). Catalysed by primary-amine oxidase: BJP65_05075.
  L-Ornithine <=> L-Proline. L-Ornithine <=> L-Proline + Ammonia (R00671, EC 4.3.1.12). Catalysed by ornithine cyclodeaminase: BJP65_11420.
  sn-Glycerol 3-phosphate <=> Glycerone phosphate. sn-Glycerol 3-phosphate + NAD+ <=> Glycerone phosphate + NADH + H+ (R00842, EC 1.1.1.94). Catalysed by glycerol-3-phosphate dehydrogenase (NAD(P)+): BJP65_16075.
  sn-Glycerol 3-phosphate <=> Glycerone phosphate. sn-Glycerol 3-phosphate + NADP+ <=> Glycerone phosphate + NADPH + H+ (R00844, EC 1.1.1.94). Catalysed by glycerol-3-phosphate dehydrogenase (NAD(P)+): BJP65_16075.
  sn-Glycerol 3-phosphate <=> Glycerone phosphate. sn-Glycerol 3-phosphate + FAD <=> Glycerone phosphate + FADH2 (R00848, EC 1.1.5.3). Catalysed by glycerol-3-phosphate dehydrogenase: BJP65_03915.
  D-Ribulose 5-phosphate <=> D-Xylulose 5-phosphate (R01529, EC 5.1.3.1). Catalysed by ribulose-phosphate 3-epimerase: BJP65_01590.
  2-Polyprenyl-6-methoxy-1,4-benzoquinone <=> 2-Polyprenyl-3-methyl-6-methoxy-1,4-benzoquinone. 2-Polyprenyl-6-methoxy-1,4-benzoquinone + S-Adenosyl-L-methionine <=> 2-Polyprenyl-3-methyl-6-methoxy-1,4-benzoquinone + S-Adenosyl-L-homocysteine (R08774). Catalysed by demethylmenaquinone methyltransferase / 2-methoxy-6-polyprenyl-1,4-benzoquinol methylase: BJP65_12490.
  D-Fructose 6-phosphate <=> D-Fructose 1,6-bisphosphate. ATP + D-Fructose 6-phosphate <=> ADP + D-Fructose 1,6-bisphosphate (R00756, EC 2.7.1.11). Catalysed by ATP-dependent phosphofructokinase / diphosphate-dependent phosphofructokinase: BJP65_03725.
  D-Fructose 1,6-bisphosphate <=> Glycerone phosphate + D-Glyceraldehyde 3-phosphate (R01068, EC 4.1.2.13). Catalysed by fructose-bisphosphate aldolase, class II: BJP65_06875, BJP65_11770, BJP65_15220.
  D-Glyceraldehyde 3-phosphate <=> Glycerone phosphate (R01015, EC 5.3.1.1). Catalysed by triosephosphate isomerase (TIM): BJP65_02190.
  D-Glyceraldehyde 3-phosphate <=> 3-Phospho-D-glyceroyl phosphate. D-Glyceraldehyde 3-phosphate + Orthophosphate + NAD+ <=> 3-Phospho-D-glyceroyl phosphate + NADH + H+ (R01061, EC 1.2.1.12). Catalysed by glyceraldehyde 3-phosphate dehydrogenase (phosphorylating): BJP65_02200.
  D-Glyceraldehyde 3-phosphate + D-Fructose 6-phosphate <=> D-Erythrose 4-phosphate + D-Xylulose 5-phosphate. D-Fructose 6-phosphate + D-Glyceraldehyde 3-phosphate <=> D-Erythrose 4-phosphate + D-Xylulose 5-phosphate (R01067, EC 2.2.1.1). Catalysed by transketolase: BJP65_02115.
  D-Glyceraldehyde 3-phosphate + Sedoheptulose 7-phosphate <=> D-Xylulose 5-phosphate + D-Ribose 5-phosphate. Sedoheptulose 7-phosphate + D-Glyceraldehyde 3-phosphate <=> D-Ribose 5-phosphate + D-Xylulose 5-phosphate (R01641, EC 2.2.1.1). Catalysed by transketolase: BJP65_02115.
  D-Ribose 5-phosphate <=> 5-Phospho-alpha-D-ribose 1-diphosphate. ATP + D-Ribose 5-phosphate <=> AMP + 5-Phospho-alpha-D-ribose 1-diphosphate (R01049, EC 2.7.6.1). Catalysed by ribose-phosphate pyrophosphokinase: BJP65_14945.
  D-Ribose 5-phosphate <=> D-Ribulose 5-phosphate (R01056, EC 5.3.1.6). Catalysed by ribose 5-phosphate isomerase B: BJP65_00460.
  D-Glyceraldehyde 3-phosphate + Sedoheptulose 7-phosphate <=> D-Erythrose 4-phosphate + D-Fructose 6-phosphate. Sedoheptulose 7-phosphate + D-Glyceraldehyde 3-phosphate <=> D-Erythrose 4-phosphate + D-Fructose 6-phosphate (R08575, EC 2.2.1.2). Catalysed by transaldolase: BJP65_02120.
  D-Fructose 6-phosphate <=> D-Fructose 1,6-bisphosphate. D-Fructose 1,6-bisphosphate + H2O <=> D-Fructose 6-phosphate + Orthophosphate (R00762, EC 3.1.3.11). Catalysed by fructose-1,6-bisphosphatase II: BJP65_15225.
  D-Fructose 6-phosphate <=> D-Fructose 1,6-bisphosphate. Diphosphate + D-Fructose 6-phosphate <=> Orthophosphate + D-Fructose 1,6-bisphosphate (R00764, EC 2.7.1.90). Catalysed by ATP-dependent phosphofructokinase / diphosphate-dependent phosphofructokinase: BJP65_03725.
  L-2-Aminoadipate <=> 2-Oxoadipate. L-2-Aminoadipate + 2-Oxoglutarate <=> 2-Oxoadipate + L-Glutamate (R01939, EC 2.6.1.39). Catalysed by 2-aminoadipate transaminase: BJP65_07925.
  2-Oxoadipate <=> Glutaryl-CoA. 2-Oxoadipate + CoA + NAD+ <=> Glutaryl-CoA + CO2 + NADH + H+ (R01933, EC 1.2.1.-). Catalysed by dihydrolipoyl dehydrogenase: BJP65_01130, BJP65_02840.
  Glutaryl-CoA <=> Crotonoyl-CoA. Glutaryl-CoA + Electron-transferring flavoprotein <=> Crotonoyl-CoA + Reduced electron-transferring flavoprotein + CO2 (R02488, EC 1.3.8.6). Catalysed by glutaryl-CoA dehydrogenase: BJP65_05510.
  Deacetylcephalosporin C <=> Cephalosporin C. Cephalosporin C + H2O <=> Deacetylcephalosporin C + Acetate (R03062, EC 3.1.1.41). Catalysed by cephalosporin-C deacetylase: BJP65_10680.
  Indole <=> L-Tryptophan. L-Serine + Indole <=> L-Tryptophan + H2O (R00674, EC 4.2.1.20). Catalysed by tryptophan synthase alpha chain: BJP65_01635; tryptophan synthase beta chain: BJP65_01630.
  L-Arginine <=> Urea + L-Ornithine. L-Arginine + H2O <=> L-Ornithine + Urea (R00551, EC 3.5.3.1). Catalysed by arginase: BJP65_04235.
  Agmatine <=> N-Carbamoylputrescine. Agmatine + H2O <=> N-Carbamoylputrescine + Ammonia (R01416, EC 3.5.3.12). Catalysed by agmatine deiminase: BJP65_06950, BJP65_08775.
  Propanoyl-CoA <=> (S)-Methylmalonyl-CoA. ATP + Propanoyl-CoA + HCO3- <=> ADP + Orthophosphate + (S)-Methylmalonyl-CoA (R01859, EC 6.4.1.3). Catalysed by acetyl-CoA/propionyl-CoA/long-chain acyl-CoA carboxylase, biotin carboxylase, biotin carboxyl carrier protein: BJP65_04820; propionyl-CoA/long-chain acyl-CoA carboxylase carboxyl transferase subunit: BJP65_04785.
  Prephenate <=> 3-(4-Hydroxyphenyl)pyruvate. Prephenate + NAD+ <=> 3-(4-Hydroxyphenyl)pyruvate + CO2 + NADH + H+ (R01728, EC 1.3.1.12). Catalysed by prephenate dehydrogenase: BJP65_03255.
  Isocitrate <=> Oxalosuccinate. Isocitrate + NADP+ <=> Oxalosuccinate + NADPH + H+ (R01899, EC 1.1.1.42). Catalysed by isocitrate dehydrogenase: BJP65_05240.
  Oxalosuccinate <=> 2-Oxoglutarate. Oxalosuccinate <=> 2-Oxoglutarate + CO2 (R00268, EC 1.1.1.42). Catalysed by isocitrate dehydrogenase: BJP65_05240.
  (S)-Malate <=> Oxaloacetate. (S)-Malate + Quinone <=> Oxaloacetate + Hydroquinone (R00361, EC 1.1.5.4). Catalysed by malate dehydrogenase (quinone): BJP65_13560.
  (S)-Malate <=> Fumarate. (S)-Malate <=> Fumarate + H2O (R01082, EC 4.2.1.2). Catalysed by fumarate hydratase, class II: aspA (BJP65_15170).
  D-Glucose 1-phosphate <=> alpha-D-Glucose 6-phosphate (R00959, EC 5.4.2.2). Catalysed by phosphoglucomutase: BJP65_11245.
  alpha-D-Glucose 6-phosphate <=> beta-D-Glucose 6-phosphate (R02739, EC 5.3.1.9). Catalysed by glucose-6-phosphate isomerase: BJP65_02125, BJP65_02340.
  beta-D-Glucose 6-phosphate <=> D-Glucono-1,5-lactone 6-phosphate. beta-D-Glucose 6-phosphate + NADP+ <=> D-Glucono-1,5-lactone 6-phosphate + NADPH + H+ (R02736, EC 1.1.1.363, 1.1.1.49). Catalysed by glucose-6-phosphate 1-dehydrogenase: BJP65_02130, BJP65_09965.
  D-Glucono-1,5-lactone 6-phosphate <=> 6-Phospho-D-gluconate. D-Glucono-1,5-lactone 6-phosphate + H2O <=> 6-Phospho-D-gluconate (R02035, EC 3.1.1.31). Catalysed by 6-phosphogluconolactonase: BJP65_02140.
  6-Phospho-D-gluconate <=> D-Ribulose 5-phosphate. 6-Phospho-D-gluconate + NADP+ <=> D-Ribulose 5-phosphate + CO2 + NADPH + H+ (R01528, EC 1.1.1.44). Catalysed by 6-phosphogluconate dehydrogenase: BJP65_13195, BJP65_14985.
  6-Phospho-D-gluconate <=> D-Ribulose 5-phosphate. 6-Phospho-D-gluconate + NAD+ <=> D-Ribulose 5-phosphate + CO2 + NADH + H+ (R10221, EC 1.1.1.343). Catalysed by 6-phosphogluconate dehydrogenase: BJP65_13195, BJP65_14985.
  beta-D-Glucose 6-phosphate <=> D-Glucono-1,5-lactone 6-phosphate. beta-D-Glucose 6-phosphate + NAD+ <=> D-Glucono-1,5-lactone 6-phosphate + NADH + H+ (R10907, EC 1.1.1.363). Catalysed by glucose-6-phosphate 1-dehydrogenase: BJP65_02130, BJP65_09965.
  alpha-D-Glucose 6-phosphate <=> beta-D-Fructose 6-phosphate (R02740, EC 5.3.1.9). Catalysed by glucose-6-phosphate isomerase: BJP65_02125, BJP65_02340.
  alpha-D-Glucose 6-phosphate <=> D-Fructose 6-phosphate (R13199, EC 5.3.1.9). Catalysed by glucose-6-phosphate isomerase: BJP65_02125, BJP65_02340.
  D-Glucose 1-phosphate <=> D-Glucose 6-phosphate (R08639, EC 5.4.2.2). Catalysed by phosphoglucomutase: BJP65_11245.
  D-Glucose 6-phosphate <=> D-Glucose. ATP + D-Glucose <=> ADP + D-Glucose 6-phosphate (R00299, EC 2.7.1.2). Catalysed by glucokinase: BJP65_13470; glucokinase: BJP65_02790, BJP65_08475.
  D-Glucono-1,5-lactone <=> D-Gluconic acid. D-Glucono-1,5-lactone + H2O <=> D-Gluconic acid (R01519, EC 3.1.1.17). Catalysed by gluconolactonase: BJP65_15630.
  D-Gluconic acid <=> 6-Phospho-D-gluconate. ATP + D-Gluconic acid <=> ADP + 6-Phospho-D-gluconate (R01737, EC 2.7.1.12). Catalysed by gluconokinase: BJP65_14990.
  D-Glucose 6-phosphate <=> D-Fructose 6-phosphate (R00771, EC 5.3.1.9). Catalysed by glucose-6-phosphate isomerase: BJP65_02125, BJP65_02340.
  1D-myo-Inositol 3-phosphate <=> myo-Inositol. 1D-myo-Inositol 3-phosphate + H2O <=> myo-Inositol + Orthophosphate (R01187, EC 3.1.3.25). Catalysed by myo-inositol-1(or 4)-monophosphatase: BJP65_12620.
  Starch <=> D-Glucose 1-phosphate. Starch + Orthophosphate <=> Amylose + D-Glucose 1-phosphate (R02111, EC 2.4.1.1). Catalysed by glycogen phosphorylase: BJP65_03795.
  Starch <=> Maltose + Dextrin. Starch <=> Dextrin + Maltose (R02112, EC 3.2.1.133). Catalysed by cyclomaltodextrinase / maltogenic alpha-amylase / neopullulanase: BJP65_11550.
  Maltodextrin <=> Maltose. Maltodextrin + H2O <=> Maltose (R11262, EC 3.2.1.133). Catalysed by cyclomaltodextrinase / maltogenic alpha-amylase / neopullulanase: BJP65_11550.
  alpha,alpha-Trehalose <=> D-Glucose. alpha,alpha-Trehalose + Orthophosphate <=> D-Glucose + beta-D-Glucose 1-phosphate (R02727, EC 2.4.1.64). Catalysed by alpha,alpha-trehalose phosphorylase: BJP65_13530.
  L-Homoserine <=> O-Succinyl-L-homoserine. Succinyl-CoA + L-Homoserine <=> CoA + O-Succinyl-L-homoserine (R01777, EC 2.3.1.46). Catalysed by homoserine O-acetyltransferase/O-succinyltransferase: BJP65_04340.
  O-Succinyl-L-homoserine <=> Succinate + L-Cystathionine. O-Succinyl-L-homoserine + L-Cysteine <=> L-Cystathionine + Succinate (R03260, EC 2.5.1.48). Catalysed by cystathionine gamma-synthase: BJP65_12760.
  Succinate <=> Succinyl-CoA. ATP + Succinate + CoA <=> ADP + Orthophosphate + Succinyl-CoA (R00405, EC 6.2.1.5). Catalysed by succinyl-CoA synthetase alpha subunit: BJP65_05350; succinyl-CoA synthetase beta subunit: BJP65_05355.
  Succinate <=> Fumarate. Quinone + Succinate <=> Hydroquinone + Fumarate (R02164, EC 1.3.5.1). Catalysed by succinate dehydrogenase flavoprotein subunit: BJP65_04950; succinate dehydrogenase iron-sulfur subunit: BJP65_04955; succinate dehydrogenase cytochrome b subunit: BJP65_04940; succinate dehydrogenase membrane anchor subunit: BJP65_04945.
  L-Threonine <=> Glycine. L-Threonine <=> Glycine + Acetaldehyde (R00751, EC 4.1.2.48). Catalysed by threonine aldolase: BJP65_06715.
  L-Threonine <=> 2-Oxobutanoate. L-Threonine <=> 2-Oxobutanoate + Ammonia (R00996, EC 4.3.1.19). Catalysed by threonine dehydratase: BJP65_15125.
  beta-Citronellol <=> (R)-(+)-Citronellal. beta-Citronellol + NAD+ <=> (R)-(+)-Citronellal + NADH + H+ (R10125, EC 1.1.1.-). Catalysed by citronellol/citronellal dehydrogenase: BJP65_10465.
  Penicillin <=> Penicilloic acid. Penicillin + H2O <=> Penicilloic acid (R06363, EC 3.5.2.6). Catalysed by beta-lactamase class A: BJP65_10135.
  Fe-coproporphyrin III <=> Coproporphyrin III. Fe-coproporphyrin III + 2 H+ <=> Coproporphyrin III + Fe2+ (R11329, EC 4.99.1.9). Catalysed by protoporphyrin/coproporphyrin ferrochelatase: BJP65_00455.
  Aminofructose 6-phosphate <=> Iminoerythrose 4-phosphate. Aminofructose 6-phosphate + D-Ribose 5-phosphate <=> Iminoerythrose 4-phosphate + Sedoheptulose 7-phosphate (R06590, EC 2.2.1.1). Catalysed by transketolase: BJP65_02115.
  Cadaverine <=> 5-Aminopentanal. Cadaverine + H2O + Oxygen <=> 5-Aminopentanal + Ammonia + Hydrogen peroxide (R06740, EC 1.4.3.21). Catalysed by primary-amine oxidase: BJP65_05075.
  AMP <=> ADP. ATP + AMP <=> 2 ADP (R00127, EC 2.7.4.3). Catalysed by adenylate kinase: BJP65_06230.
  IMP <=> 1-(5'-Phosphoribosyl)-5-formamido-4-imidazolecarboxamide. IMP + H2O <=> 1-(5'-Phosphoribosyl)-5-formamido-4-imidazolecarboxamide (R01127, EC 3.5.4.10). Catalysed by phosphoribosylaminoimidazolecarboxamide formyltransferase / IMP cyclohydrolase: BJP65_05300.
  IMP <=> Xanthosine 5'-phosphate. IMP + NAD+ + H2O <=> Xanthosine 5'-phosphate + NADH + H+ (R01130, EC 1.1.1.205). Catalysed by IMP dehydrogenase: BJP65_05715, BJP65_05725.
  Xanthosine 5'-phosphate <=> Xanthine. Xanthosine 5'-phosphate + Diphosphate <=> Xanthine + 5-Phospho-alpha-D-ribose 1-diphosphate (R02142, EC 2.4.2.8). Catalysed by hypoxanthine phosphoribosyltransferase: BJP65_07110.
  Xanthosine 5'-phosphate <=> Xanthosine. Xanthosine 5'-phosphate + H2O <=> Xanthosine + Orthophosphate (R02719, EC 3.1.3.5). Catalysed by 5'-nucleotidase: BJP65_10625, BJP65_12990; 5'-nucleotidase: BJP65_10080.
  Xanthosine <=> Xanthine. Xanthosine + Orthophosphate <=> Xanthine + alpha-D-Ribose 1-phosphate (R02297, EC 2.4.2.1). Catalysed by purine-nucleoside phosphorylase: BJP65_04830.
  (S)-Lactate <=> Pyruvate. (S)-Lactate + NAD+ <=> Pyruvate + NADH + H+ (R00703, EC 1.1.1.27). Catalysed by L-lactate dehydrogenase: BJP65_06960.
  Ethanol <=> Acetaldehyde. Ethanol + NADP+ <=> Acetaldehyde + NADPH + H+ (R00746, EC 1.1.1.2). Catalysed by alcohol dehydrogenase (NADP+): BJP65_11240.
  5-Phosphoribosylamine <=> 5-Phospho-alpha-D-ribose 1-diphosphate. 5-Phosphoribosylamine + Diphosphate + L-Glutamate <=> L-Glutamine + 5-Phospho-alpha-D-ribose 1-diphosphate + H2O (R01072, EC 2.4.2.14). Catalysed by amidophosphoribosyltransferase: BJP65_07430.
  L-Leucine <=> 4-Methyl-2-oxopentanoate. L-Leucine + H2O + NAD+ <=> 4-Methyl-2-oxopentanoate + Ammonia + NADH + H+ (R01088, EC 1.4.1.9). Catalysed by leucine dehydrogenase: BJP65_14465.
  L-Leucine <=> 4-Methyl-2-oxopentanoate. L-Leucine + 2-Oxoglutarate <=> 4-Methyl-2-oxopentanoate + L-Glutamate (R01090, EC 2.6.1.42). Catalysed by branched-chain amino acid aminotransferase: BJP65_15940.
  Butanoyl-CoA <=> Crotonoyl-CoA. Butanoyl-CoA + FAD <=> FADH2 + Crotonoyl-CoA (R01175, EC 1.3.3.6). Catalysed by acyl-CoA oxidase: BJP65_07220.
  alpha-D-Glucose <=> beta-D-Glucose (R01602, EC 5.1.3.3). Catalysed by aldose 1-epimerase: BJP65_07375, BJP65_15270.
  beta-D-Glucose <=> beta-D-Glucose 6-phosphate. ATP + beta-D-Glucose <=> ADP + beta-D-Glucose 6-phosphate (R01600, EC 2.7.1.2). Catalysed by glucokinase: BJP65_13470; glucokinase: BJP65_02790, BJP65_08475.
  beta-D-Glucose <=> beta-D-Glucose 6-phosphate. Polyphosphate + beta-D-Glucose <=> Polyphosphate + beta-D-Glucose 6-phosphate (R02187, EC 2.7.1.63). Catalysed by polyphosphate glucokinase: BJP65_01060.
  alpha-D-Glucose <=> alpha-D-Glucose 6-phosphate. ATP + alpha-D-Glucose <=> ADP + alpha-D-Glucose 6-phosphate (R01786, EC 2.7.1.2). Catalysed by glucokinase: BJP65_13470; glucokinase: BJP65_02790, BJP65_08475.
  alpha-D-Glucose <=> alpha-D-Glucose 6-phosphate. Polyphosphate + alpha-D-Glucose <=> Polyphosphate + alpha-D-Glucose 6-phosphate (R02189, EC 2.7.1.63). Catalysed by polyphosphate glucokinase: BJP65_01060.
  N-Acetylornithine <=> N-Acetyl-L-glutamate 5-semialdehyde. N-Acetylornithine + 2-Oxoglutarate <=> N-Acetyl-L-glutamate 5-semialdehyde + L-Glutamate (R02283, EC 2.6.1.11). Catalysed by acetylornithine/N-succinyldiaminopimelate aminotransferase: BJP65_03315.
  Prunasin <=> Mandelonitrile. Prunasin + H2O <=> Mandelonitrile + D-Glucose (R02558, EC 3.2.1.21). Catalysed by beta-glucosidase: BJP65_08675, BJP65_11345, BJP65_11350; beta-glucosidase: BJP65_07565.
  Prunasin <=> Amygdalin. Prunasin + D-Glucose <=> Amygdalin + H2O (R02985, EC 3.2.1.21). Catalysed by beta-glucosidase: BJP65_08675, BJP65_11345, BJP65_11350; beta-glucosidase: BJP65_07565.
  (S)-3-Hydroxybutanoyl-CoA <=> Crotonoyl-CoA. (S)-3-Hydroxybutanoyl-CoA <=> Crotonoyl-CoA + H2O (R03026, EC 4.2.1.150, 4.2.1.17). Catalysed by enoyl-CoA hydratase: BJP65_10640; short-chain-enoyl-CoA hydratase: BJP65_14220.
  (S)-2-Methylbutanoyl-CoA <=> 2-Methylbut-2-enoyl-CoA. (S)-2-Methylbutanoyl-CoA + Acceptor <=> 2-Methylbut-2-enoyl-CoA + Reduced acceptor (R03172, EC 1.3.8.5). Catalysed by short-chain 2-methylacyl-CoA dehydrogenase: BJP65_01910.
  Links (S)-2-Methylbutanoyl-CoA and CoA. (S)-2-Methylbutanoyl-CoA + Enzyme N6-(dihydrolipoyl)lysine <=> CoA + [Dihydrolipoyllysine-residue (2-methylpropanoyl)transferase] S-(2-methylbutanoyl)dihydrolipoyllysine (R03174, EC 2.3.1.168). Catalysed by 2-oxoisovalerate dehydrogenase E2 component (dihydrolipoyl transacylase): BJP65_01930, BJP65_09440.
  5-Phosphoribosylamine <=> 5'-Phosphoribosylglycinamide. ATP + 5-Phosphoribosylamine + Glycine <=> ADP + Orthophosphate + 5'-Phosphoribosylglycinamide (R04144, EC 6.3.4.13). Catalysed by phosphoribosylamine---glycine ligase: BJP65_07490.
  5'-Phosphoribosylglycinamide <=> 5'-Phosphoribosyl-N-formylglycinamide. 10-Formyltetrahydrofolate + 5'-Phosphoribosylglycinamide <=> Tetrahydrofolate + 5'-Phosphoribosyl-N-formylglycinamide (R04325, EC 2.1.2.2). Catalysed by phosphoribosylglycinamide formyltransferase 1: BJP65_05305.
  5'-Phosphoribosyl-N-formylglycinamide <=> 2-(Formamido)-N1-(5'-phosphoribosyl)acetamidine. ATP + 5'-Phosphoribosyl-N-formylglycinamide + L-Glutamine + H2O <=> ADP + Orthophosphate + 2-(Formamido)-N1-(5'-phosphoribosyl)acetamidine + L-Glutamate (R04463, EC 6.3.5.3). Catalysed by phosphoribosylformylglycinamidine synthase subunit PurS: BJP65_07585; phosphoribosylformylglycinamidine synthase subunit PurQ / glutaminase: BJP65_07590; phosphoribosylformylglycinamidine synthase subunit PurL: BJP65_08380.
  2-(Formamido)-N1-(5'-phosphoribosyl)acetamidine <=> Aminoimidazole ribotide. ATP + 2-(Formamido)-N1-(5'-phosphoribosyl)acetamidine <=> ADP + Orthophosphate + Aminoimidazole ribotide (R04208, EC 6.3.3.1). Catalysed by phosphoribosylformylglycinamidine cyclo-ligase: BJP65_07435.
  Aminoimidazole ribotide <=> 5-Carboxyamino-1-(5-phospho-D-ribosyl)imidazole. ATP + Aminoimidazole ribotide + HCO3- <=> ADP + Orthophosphate + 5-Carboxyamino-1-(5-phospho-D-ribosyl)imidazole (R07404, EC 6.3.4.18). Catalysed by 5-(carboxyamino)imidazole ribonucleotide synthase: BJP65_04770.
  5-Carboxyamino-1-(5-phospho-D-ribosyl)imidazole <=> 1-(5-Phospho-D-ribosyl)-5-amino-4-imidazolecarboxylate (R07405, EC 5.4.99.18). Catalysed by 5-(carboxyamino)imidazole ribonucleotide mutase: BJP65_04765.
  1-(5'-Phosphoribosyl)-5-amino-4-(N-succinocarboxamide)-imidazole <=> 1-(5'-Phosphoribosyl)-5-amino-4-imidazolecarboxamide. 1-(5'-Phosphoribosyl)-5-amino-4-(N-succinocarboxamide)-imidazole <=> Fumarate + 1-(5'-Phosphoribosyl)-5-amino-4-imidazolecarboxamide (R04559, EC 4.3.2.2). Catalysed by adenylosuccinate lyase: BJP65_09410.
  1-(5'-Phosphoribosyl)-5-amino-4-imidazolecarboxamide <=> 1-(5'-Phosphoribosyl)-5-formamido-4-imidazolecarboxamide. 10-Formyltetrahydrofolate + 1-(5'-Phosphoribosyl)-5-amino-4-imidazolecarboxamide <=> Tetrahydrofolate + 1-(5'-Phosphoribosyl)-5-formamido-4-imidazolecarboxamide (R04560, EC 2.1.2.3). Catalysed by phosphoribosylaminoimidazolecarboxamide formyltransferase / IMP cyclohydrolase: BJP65_05300.
  (2S,3S)-3-Hydroxy-2-methylbutanoyl-CoA <=> 2-Methylbut-2-enoyl-CoA. (2S,3S)-3-Hydroxy-2-methylbutanoyl-CoA <=> 2-Methylbut-2-enoyl-CoA + H2O (R04204, EC 4.2.1.17). Catalysed by enoyl-CoA hydratase: BJP65_10640.
  2-Octaprenyl-6-methoxy-1,4-benzoquinone <=> 2-Octaprenyl-3-methyl-6-methoxy-1,4-benzoquinone. 2-Octaprenyl-6-methoxy-1,4-benzoquinone + S-Adenosyl-L-methionine <=> 2-Octaprenyl-3-methyl-6-methoxy-1,4-benzoquinone + S-Adenosyl-L-homocysteine (R04990). Catalysed by demethylmenaquinone methyltransferase / 2-methoxy-6-polyprenyl-1,4-benzoquinol methylase: BJP65_12490.
  Very-long-chain acyl-CoA <=> Very-long-chain alpha-carboxyacyl-CoA. ATP + Very-long-chain acyl-CoA + HCO3- <=> ADP + Orthophosphate + Very-long-chain alpha-carboxyacyl-CoA (R13256, EC 6.4.1.-). Catalysed by acetyl-CoA/propionyl-CoA/long-chain acyl-CoA carboxylase, biotin carboxylase, biotin carboxyl carrier protein: BJP65_04820; propionyl-CoA/long-chain acyl-CoA carboxylase carboxyl transferase subunit: BJP65_04785.
  Bilirubin <=> Biliverdin. Bilirubin + Oxidised coenzyme F420-(gamma-Glu)n <=> Biliverdin + Reduced coenzyme F420-(gamma-Glu)n (R12481, EC 1.3.98.-). Catalysed by F420H(2)-dependent biliverdin reductase: BJP65_06100.
  Links Sinigrin and Sinigrin-6-phosphate. Sinigrin + Protein N(pi)-phospho-L-histidine <=> Sinigrin-6-phosphate + Protein histidine (R13791, EC 2.7.1.-). Catalysed by beta-glucoside PTS system EIICBA component: BJP65_10515, BJP65_10525.
  UDP-glucose <=> D-Glucose 1-phosphate. UTP + D-Glucose 1-phosphate <=> Diphosphate + UDP-glucose (R00289, EC 2.7.7.9). Catalysed by UTP--glucose-1-phosphate uridylyltransferase: BJP65_14330.
  D-Fructose <=> D-Fructose 6-phosphate. ATP + D-Fructose <=> ADP + D-Fructose 6-phosphate (R00760, EC 2.7.1.4). Catalysed by fructokinase: BJP65_12535.
  Sucrose <=> D-Fructose. Sucrose + H2O <=> D-Fructose + D-Glucose (R00801, EC 3.2.1.20). Catalysed by alpha-glucosidase: BJP65_07985, BJP65_11575.
  UDP-glucose <=> alpha,alpha'-Trehalose 6-phosphate. UDP-glucose + alpha-D-Glucose 6-phosphate <=> UDP + alpha,alpha'-Trehalose 6-phosphate (R02737, EC 2.4.1.15). Catalysed by trehalose 6-phosphate synthase: BJP65_15880.
  alpha,alpha'-Trehalose 6-phosphate <=> alpha,alpha-Trehalose. alpha,alpha'-Trehalose 6-phosphate + H2O <=> alpha,alpha-Trehalose + Orthophosphate (R02778, EC 3.1.3.12). Catalysed by trehalose 6-phosphate phosphatase: BJP65_15885.
  (S)-3-Methyl-2-oxopentanoic acid + Enzyme N6-(lipoyl)lysine <=> [Dihydrolipoyllysine-residue (2-methylpropanoyl)transferase] S-(2-methylbutanoyl)dihydrolipoyllysine + CO2 (R04225, EC 1.2.4.4). Catalysed by 2-oxoisovalerate dehydrogenase E1 component subunit alpha: BJP65_01940, BJP65_09430; 2-oxoisovalerate dehydrogenase E1 component subunit beta: BJP65_01935, BJP65_09435.
  Prephytoene diphosphate <=> all-trans-Phytoene + Diphosphate (R07270, EC 2.5.1.32). Catalysed by 15-cis-phytoene synthase: BJP65_15595.
  Enzyme N6-(dihydrolipoyl)lysine + NAD+ <=> Enzyme N6-(lipoyl)lysine + NADH + H+ (R07618, EC 1.8.1.4). Catalysed by dihydrolipoyl dehydrogenase: BJP65_01130, BJP65_02840.
  Sinigrin-6-phosphate + H2O <=> Allyl isothiocyanate + Sulfate + D-Glucose 6-phosphate (R13792, EC 3.2.1.86). Catalysed by 6-phospho-beta-glucosidase: BJP65_10510, BJP65_10530.

Modules complete in this genome
  Valine/isoleucine biosynthesis, pyruvate => valine / 2-oxobutanoate => isoleucine (M00019)
  Cysteine biosynthesis, serine => cysteine (M00021)
  C10-C20 isoprenoid biosynthesis, bacteria (M00364)
  C10-C20 isoprenoid biosynthesis, archaea (M00365)
  Histidine biosynthesis, PRPP => histidine (M00026)
  Threonine biosynthesis, aspartate => homoserine => threonine (M00018)
  C5 isoprenoid biosynthesis, non-mevalonate pathway (M00096)
  Leucine biosynthesis, 2-oxoisovalerate => 2-oxoisocaproate (M00432)
  Siroheme biosynthesis, glutamyl-tRNA => siroheme (M00846)
  dTDP-L-Rha biosynthesis, Glc-1P => dTDP-L-Rha (M00793)
  Ornithine-ammonia cycle (M00978)
